Aliivibrio_sp_A24_bc68_testmultiplegenomes (TheMEMOLab/SalmonMicrobialGenomeAtlas_SMGA): Citrate cycle (TCA cycle)
Organism: an organism or community that the file does not name
11 reactions and 9 genes.
The model file names no subsystems; reactions are grouped by the subsystem or pathway that their identifiers have in BiGG, VMH, KEGG or MetaCyc, so a group may be only a fragment of its pathway.

- NAD+ + L-Malate ⇌ H+ + NADH + Oxaloacetate in the cytosol. S malate NAD plus oxidoreductase (EC 1.1.1.299, 1.1.1.37), encoded by Aliivibrio_sp._A24_bc68__testmultiplegenomes.RAST.CDS.2603.
- H2O + Acetyl-CoA + Oxaloacetate → H+ + CoA + Citrate in the cytosol. acetyl CoA oxaloacetate C acetyltransferase thioester hydrolysing (EC 2.3.3.1, 2.3.3.16, 2.3.3.3), encoded by Aliivibrio_sp._A24_bc68__testmultiplegenomes.RAST.CDS.2024.
- Citrate ⇌ H2O + Cis-Aconitate in the cytosol. citrate hydro lyase cis aconitate forming (EC 4.2.1.3, 4.2.1.4), encoded by Aliivibrio_sp._A24_bc68__testmultiplegenomes.RAST.CDS.457.
- Isocitrate ⇌ H2O + Cis-Aconitate in the cytosol. isocitrate hydro lyase cis aconitate forming (EC 4.2.1.3), encoded by Aliivibrio_sp._A24_bc68__testmultiplegenomes.RAST.CDS.457.
- ATP + CoA + Succinate ⇌ ADP + Phosphate + Succinyl-CoA in the cytosol. Succinate CoA ligase ADP forming (EC 6.2.1.5), encoded by Aliivibrio_sp._A24_bc68__testmultiplegenomes.RAST.CDS.2016 and Aliivibrio_sp._A24_bc68__testmultiplegenomes.RAST.CDS.2017.
- Succinyl-CoA + Dihydrolipoamide ⇌ CoA + S-Succinyldihydrolipoamide in the cytosol. succinyl CoA enzyme N6 dihydrolipoyllysine S succinyltransferase (EC 2.3.1.61), encoded by Aliivibrio_sp._A24_bc68__testmultiplegenomes.RAST.CDS.2018.
- 3-Carboxy-1-hydroxypropyl-ThPP + Lipoamide ⇌ Thiamine diphosphate + S-Succinyldihydrolipoamide in the cytosol. R03316 (EC 1.2.4.2), encoded by Aliivibrio_sp._A24_bc68__testmultiplegenomes.RAST.CDS.2019.
- H+ + Thiamine diphosphate + 2-Oxoglutarate → CO2 + 3-Carboxy-1-hydroxypropyl-ThPP in the cytosol. R00621 (EC 1.2.4.2), encoded by Aliivibrio_sp._A24_bc68__testmultiplegenomes.RAST.CDS.2019.
- L-Malate ⇌ H2O + Fumarate in the cytosol. S malate hydro lyase fumarate forming (EC 4.2.1.2), encoded by Aliivibrio_sp._A24_bc68__testmultiplegenomes.RAST.CDS.1625.
- NADP+ + Isocitrate ⇌ H+ + NADPH + Oxalatosuccinate(3-) in the cytosol. Isocitrate NADP plus oxidoreductase (EC 1.1.1.42), encoded by Aliivibrio_sp._A24_bc68__testmultiplegenomes.RAST.CDS.838.
- H+ + Oxalatosuccinate(3-) → CO2 + 2-Oxoglutarate in the cytosol. oxalosuccinate carboxy lyase 2 oxoglutarate forming (EC 1.1.1.42, 4.1.1.-), encoded by Aliivibrio_sp._A24_bc68__testmultiplegenomes.RAST.CDS.838.